KBase model GCF_000317835.1: Peptidoglycan biosynthesis
Organism: Deinococcus peraridilitoris DSM 19664
7 reactions and 4 genes.
The model file names no subsystems; reactions are grouped by the subsystem or pathway that their identifiers have in BiGG, VMH, KEGG or MetaCyc, so a group may be only a fragment of its pathway.

1. Undecaprenyl-diphosphate phosphohydrolase, EC 3.6.1.27
   H2O + Bactoprenyl diphosphate -> Phosphate + 2 H+ + Undecaprenylphosphate  (cytosol)
   Genes: DEIPE_RS17695

2. UDPMurAc(oyl-L-Ala-D-gamma-Glu-L-Lys-D-Ala-D-Ala):undecaprenyl-phosphate phospho-N-acetylmuramoyl-pentapeptide-transferase, EC 2.7.8.13
   Undecaprenylphosphate + UDPMurAc(oyl-L-Ala-D-gamma-Glu-L-Lys-D-Ala-D-Ala) <-> UMP + MurAc(oyl-L-Ala-D-gamma-Glu-L-Lys-D-Ala-D-Ala)-diphospho- undecaprenol  (cytosol)
   Genes: DEIPE_RS00950

3. UDP-N-acetylmuramoyl-L-alanyl-gamma-D-glutamyl-meso-2,6-diaminopimeloyl-D-alanyl-D-alanine:undecaprenyl-phosphate phospho-N-acetylmuramoyl-pentapeptide-transferase, EC 2.7.8.13
   Undecaprenylphosphate + UDP-N-acetylmuramoyl-L-alanyl-D-glutamyl-6-carboxy-L-lysyl-D-alanyl- D-alanine <-> UMP + Undecaprenyl-diphospho-N-acetylmuramoyl-L-alanyl-D-glutamyl-meso-2-6-diaminopimeloyl-D-alanyl-D-alanine  (cytosol)
   Genes: DEIPE_RS00950

4. UDP-N-acetyl-D-glucosamine:undecaprenyl-diphospho-N-acetylmuramoyl-L-alanyl-gamma-D-glutamyl-meso-2,6-diaminopimeloyl-D-alanyl-D-alanine 4-beta-N-acetylglucosaminlytransferase, EC 2.4.1.227
   UDP-N-acetylglucosamine + Undecaprenyl-diphospho-N-acetylmuramoyl-L-alanyl-D-glutamyl-meso-2-6-diaminopimeloyl-D-alanyl-D-alanine <-> UDP + Undecaprenyl-diphospho-N-acetylmuramoyl--N-acetylglucosamine-L-ala-D-glu-meso-2-6-diaminopimeloyl-D-ala-D-ala  (cytosol)
   Genes: DEIPE_RS00965

5. Undecaprenyl-diphospho-N-acetylmuramoyl-(N-acetylglucosamine)-, EC 6.3.1.2
   ATP + NH3 + Undecaprenyl-diphospho-N-acetylmuramoyl--N-acetylglucosamine-L-ala-D-glu-meso-2-6-diaminopimeloyl-D-ala-D-ala -> ADP + Phosphate + H+ + Undecaprenyl-diphospho-N-acetylmuramoyl-(N-acetylglucosamine)-L-alanyl-D-glutaminyl-meso-2,6-diaminopimeloyl-D-alanyl-D-alanine  (cytosol)
   Genes: DEIPE_RS01485

6. UDP-N-acetyl-D-glucosamine:N-acetyl-alpha-D-muramyl(oyl-L-Ala-gamma-D-Glu-L-Lys-D-Ala-D-Ala)-diphosphoundecaprenol 4-beta-N-acetylglucosaminlytransferase, EC 2.4.1.227
   UDP-N-acetylglucosamine + MurAc(oyl-L-Ala-D-gamma-Glu-L-Lys-D-Ala-D-Ala)-diphospho- undecaprenol <-> UDP + Undecaprenyl-diphospho-N-acetylmuramoyl-(N-acetylglucosamine)-L-alanyl-gamma-D-glutamyl-L-lysyl-D-alanyl-D-alanine  (cytosol)
   Genes: DEIPE_RS00965

7. Undecaprenyl-diphospho-N-acetylmuramoyl-(N-acetylglucosamine)-L-alanyl-gamma-D-glutamyl-L-lysyl-D-alanyl-D-alanine:ammonia ligase (ADP-forming), EC 6.3.5.-
   ATP + NH3 + Undecaprenyl-diphospho-N-acetylmuramoyl-(N-acetylglucosamine)-L-alanyl-gamma-D-glutamyl-L-lysyl-D-alanyl-D-alanine -> ADP + Phosphate + H+ + Undecaprenyl-diphospho-N-acetylmuramoyl-(N-acetylglucosamine)-L-alanyl-D-isoglutaminyl-L-lysyl-D-alanyl-D-alanine  (cytosol)
   Genes: DEIPE_RS01485